One subsystem of iCyc792 (Fxe/biomodels), a genome-scale metabolic model of an organism or community that the file does not name: 3 reactions and 3 genes.
The model file names no subsystems; reactions are grouped by the subsystem or pathway that their identifiers have in BiGG, VMH, KEGG or MetaCyc, so a group may be only a fragment of its pathway.

reaction | equation | compartment | EC | gene rule | PMID
Sulfatide sulfohydrolase | H2O + Sulfatide -> H+ + Sulfate + Cerebroside | cytosol | 3.1.6.1 | PCC7424_1202 or PCC7424_3832 | -
beta-D-Galactosyl-1,4-beta-D-glucosylceramide galactohydrolase | H2O + LacCer -> beta D-Galactose + Glucocerebroside | cytosol | 3.2.1.23 | PCC7424_4426 | -
beta-D-Galactosyl-1,4-beta-D-glucosylceramide galactohydrolase | H2O + LacCer -> Galactose + Glucocerebroside | cytosol | 3.2.1.23 | PCC7424_4426 | -

Subsystem: Sphingolipid metabolism